L_lactis_NZ9000 (DriesClose/Validation-PaRMMoSaHN): L-methionine degradation III
Organism: an organism or community that the file does not name
18 reactions and 13 genes.

1. pyruvate:thiamin diphosphate acetaldehydetransferase (decarboxylating) (rxn00011_c0), EC 2.2.1.6, 4.1.3.18
   H+ + Pyruvate + TPP -> CO2 + 2-Hydroxyethyl-ThPP  (cytosol)
   Genes: KDHFCO_00395 and (KDHFCO_00400 or KDHFCO_06685) and (KDHFCO_06690 or KDHFCO_06850 or KDHFCO_12040)

2. Ethanol:NAD+ oxidoreductase (rxn00543_c0), EC 1.1.1.1
   NAD + Ethanol <-> H+ + NADH + Acetaldehyde  (cytosol)
   Genes: KDHFCO_04990 or KDHFCO_12640

3. Glycerol:NAD+ oxidoreductase (rxn00763_c0), EC 1.1.1.1
   NAD + Glycerol <-> H+ + NADH + D-Glyceraldehyde  (cytosol)
   Genes: KDHFCO_01455 or KDHFCO_01865 or KDHFCO_04990 or KDHFCO_06540 or KDHFCO_10675 or KDHFCO_12640

4. Retinol:NAD+ oxidoreductase (rxn01530_c0), EC 1.1.1.1
   NAD + Retinol <-> H+ + NADH + Retinal  (cytosol)
   Genes: KDHFCO_00495 or KDHFCO_04990 or KDHFCO_12640

5. Propane-1,3-diol:NAD+ 1-oxidoreductase (rxn01710_c0), EC 1.1.1.1
   H+ + NADH + Propanal <-> NAD + Optal  (cytosol)
   Genes: KDHFCO_04990 or KDHFCO_12640

6. Phenylethylalcohol:NAD+ oxidoreductase (rxn01902_c0), EC 1.1.1.1
   NAD + 2-phenylethanol <-> H+ + NADH + alpha-Tolualdehyde  (cytosol)
   Genes: KDHFCO_04990 or KDHFCO_12640

7. 4-Hydroxyphenylethanol:NAD+ oxidoreductase (rxn02996_c0), EC 1.1.1.1
   NAD + Tyrosol <-> H+ + NADH + 4-Hydroxyphenylacetaldehyde  (cytosol)
   Genes: KDHFCO_04990 or KDHFCO_12640

8. rxn03282 (rxn03282_c0), EC 1.1.1.1
   NAD + 5beta-Cholestane-3alpha,7alpha,26-triol <-> H+ + NADH + 3alpha,7alpha-Dihydroxy-5beta-cholestan-26-al  (cytosol)
   Genes: KDHFCO_04990 or KDHFCO_12640

9. 3,4-Dihydroxyphenylethyleneglycol:NAD+ oxidoreductase (rxn03333_c0), EC 1.1.1.1
   NAD + 3,4-Dihydroxyphenylethyleneglycol <-> H+ + NADH + 3,4-Dihydroxymandelaldehyde  (cytosol)
   Genes: KDHFCO_04990 or KDHFCO_12640

10. 3-Methylbutanol:NAD(P) oxidoreductase (rxn03955_c0), EC 1.1.1.1
   NAD + Isoamyl alcohol <-> H+ + NADH + 3-Methylbutanal  (cytosol)
   Genes: KDHFCO_04990 or KDHFCO_12640

11. 1-hydroxymethylnaphthalene:NAD+ oxidoreductase (rxn04726_c0), EC 1.1.1.1
   NAD + 1-Naphthalenemethanol <-> H+ + NADH + 1-Naphthaldehyde  (cytosol)
   Genes: KDHFCO_04990 or KDHFCO_12640

12. (2-naphthyl)methanol:NAD+ oxidoreductase (rxn04736_c0), EC 1.1.1.1
   NAD + (2-Naphthyl)methanol <-> H+ + NADH + 2-Naphthaldehyde  (cytosol)
   Genes: KDHFCO_04990 or KDHFCO_12640

13. Trichloroethanol:NAD+ oxidoreductase (rxn04908_c0), EC 1.1.1.1
   H+ + NADH + Chloral hydrate -> H2O + NAD + Trichloroethanol  (cytosol)
   Genes: KDHFCO_04990 or KDHFCO_12640

14. alcophosphamide:NAD+ oxidoreductase (rxn11809_c0), EC 1.1.1.1
   H+ + NADH + Aldophosphamide <-> NAD + Alcophosphamide  (cytosol)
   Genes: KDHFCO_04990 or KDHFCO_12640

15. 2-phenyl-1,3-propanediol monocarbamate:NAD+ oxidoreductase (rxn11834_c0), EC 1.1.1.1
   NAD + 2-Phenyl-1,3-propanediol monocarbamate <-> H+ + NADH + 3-Carbamoyl-2-phenylpropionaldehyde  (cytosol)
   Genes: KDHFCO_04990 or KDHFCO_12640

16. 4-hydroxy-5-phenyltetrahydro-1,3-oxazin-2-one:NAD+ oxidoreductase (rxn11838_c0), EC 1.1.1.1
   NAD + 4-Hydroxy-5-phenyltetrahydro-1,3-oxazin-2-one <-> H+ + NADH + 5-Phenyl-1,3-oxazinane-2,4-dione  (cytosol)
   Genes: KDHFCO_04990 or KDHFCO_12640

17. trans-3-Chloro-2-propene-1-ol:NAD+ oxidoreductase (rxn14054_c0), EC 1.1.1.1
   NAD + trans-3-Chloro-2-propene-1-ol <-> H+ + NADH + 3-Chloroallyl aldehyde  (cytosol)
   Genes: KDHFCO_04990 or KDHFCO_12640

18. cis-3-Chloro-2-propene-1-ol:NAD+ oxidoreductase (rxn14089_c0), EC 1.1.1.1
   NAD + cis-3-Chloro-2-propene-1-ol <-> H+ + NADH + cis-3-Chloroallyl aldehyde  (cytosol)
   Genes: KDHFCO_04990 or KDHFCO_12640

Genes: KDHFCO_00395, KDHFCO_00400, KDHFCO_06685, KDHFCO_06690, KDHFCO_06850, KDHFCO_12040, KDHFCO_04990, KDHFCO_12640, KDHFCO_01455, KDHFCO_01865, KDHFCO_06540, KDHFCO_10675, KDHFCO_00495